One subsystem of B. fragilis ATCC 25285 (complicatedZ/CGP), a genome-scale metabolic model of an organism or community that the file does not name: 4 reactions and 4 genes.
The model file names no subsystems; reactions are grouped by the subsystem or pathway that their identifiers have in BiGG, VMH, KEGG or MetaCyc, so a group may be only a fragment of its pathway.

reaction | equation | compartment | EC | gene rule | PMID
(2-Aminoethyl)phosphonate:pyruvate aminotransferase | Pyruvate + Ciliatine <-> L-Alanine + Phosphonoacetaldehyde | cytosol | 2.6.1.37 | IDFEBDIA_01830 | -
2-Phosphonoacetaldehyde phosphonohydrolase | H2O + Phosphonoacetaldehyde -> Phosphate + H+ + Acetaldehyde | cytosol | 3.11.1.1 | IDFEBDIA_03492 | -
Phosphoenolpyruvate 2,3-phosphonomutase | Phosphoenolpyruvate <-> 3-Phosphonopyruvate | cytosol | 5.4.2.9 | IDFEBDIA_01828 | -
3-phosphonopyruvate carboxy-lyase | 2 H+ + 3-Phosphonopyruvate -> CO2 + Phosphonoacetaldehyde | cytosol | 4.1.1.82 | IDFEBDIA_01829 | -

Genes: IDFEBDIA_01829, IDFEBDIA_01830, IDFEBDIA_01828, IDFEBDIA_03492

Subsystem: Phosphonate and phosphinate metabolism